One subsystem of Path2Models BMID000000141757, a genome-scale metabolic model of Lactobacillus salivarius (strain UCC118): 28 reactions and 23 genes.
The model assigns no subsystems; reactions are grouped by the KEGG pathway of their KEGG reaction, so a group may be only a fragment of its pathway. Arrows are two-way because the pipeline did not curate directions.

1. alpha-D-Glucose 1-phosphate 1,6-phosphomutase, EC 5.4.2.10, 5.4.2.2, 5.4.2.5, 5.4.2.6, 5.4.2.8
   alpha-D-glucose 6-phosphate(2-) ⇌ alpha-D-glucose 1-phosphate(2-)  (intracellular)
   Genes: LSL_1176 or MetaCyc_GJDJ_1257_MONOMER

2. UTP:alpha-D-glucose-1-phosphate uridylyltransferase, EC 2.7.7.9
   H(+) + diphosphate(3-) + UDP-D-glucose(2-) ⇌ H(+) + UTP (3-) + alpha-D-glucose 1-phosphate(2-)  (intracellular)
   Genes: LSL_1268 or MetaCyc_GJDJ_1355_MONOMER

3. UDP-glucose:alpha-D-galactose-1-phosphate uridylyltransferase, EC 2.7.7.12
   alpha-D-galactose 1-phosphate(2-) + UDP-D-glucose(2-) ⇌ alpha-D-glucose 1-phosphate(2-) + UDP-alpha-D-galactose  (intracellular)
   Genes: LSL_0383 or MetaCyc_GJDJ_407_MONOMER

4. UDP-glucose 4-epimerase, EC 5.1.3.2
   UDP-D-glucose(2-) ⇌ UDP-alpha-D-galactose  (intracellular)
   Genes: LSL_0382 or LSL_0965 or LSL_1507 or MetaCyc_GJDJ_406_MONOMER or MetaCyc_GJDJ_1045_MONOMER or MetaCyc_GJDJ_1606_MONOMER

5. UTP:alpha-D-galactose-1-phosphate uridylyltransferase, EC 2.7.7.10
   H(+) + diphosphate(3-) + UDP-alpha-D-galactose ⇌ H(+) + UTP (3-) + alpha-D-galactose 1-phosphate(2-)  (intracellular)
   Genes: LSL_0383

6. ATP:D-galactose 1-phosphotransferase, EC 2.7.1.6
   H(+) + alpha-D-galactose 1-phosphate(2-) + ADP ⇌ ATP + D-galactopyranose  (intracellular)
   Genes: LSL_0381

7. R03634, EC 3.2.1.22
   raffinose + D-galactopyranose ⇌ stachyose + H2O  (intracellular)
   Genes: LSL_1010

8. Stachyose fructohydrolase, EC 3.2.1.26
   stachyose + H2O ⇌ beta-D-fructofuranose + manninotriose  (intracellular)
   Genes: LSL_0065

9. R05549, EC 3.2.1.22
   melibiose + D-galactopyranose ⇌ manninotriose + H2O  (intracellular)
   Genes: LSL_1010

10. Raffinose fructohydrolase, EC 3.2.1.26
   H2O + raffinose ⇌ melibiose + beta-D-fructofuranose  (intracellular)
   Genes: LSL_0065

11. melibiose galactohydrolase, EC 3.2.1.20, 3.2.1.22
   melibiose + H2O ⇌ D-glucopyranose + D-galactopyranose  (intracellular)
   Genes: LSL_1010

12. Raffinose galactohydrolase, EC 3.2.1.22
   H2O + raffinose ⇌ sucrose + D-galactopyranose  (intracellular)
   Genes: LSL_1010

13. Galactosylglycerol galactohydrolase, EC 3.2.1.22
   H2O + 3-beta-D-galactosyl-sn-glycerol ⇌ alditol + D-galactopyranose  (intracellular)
   Genes: LSL_1010

14. Epimelibiose galactohydrolase, EC 3.2.1.22
   H2O + Epimelibiose ⇌ D-mannopyranose + D-galactopyranose  (intracellular)
   Genes: LSL_1010

15. Melibiitol galactohydrolase, EC 3.2.1.22
   H2O + 1-O-β-D-glucopyranosyl-D-mannitol ⇌ D-glucitol + D-galactopyranose  (intracellular)
   Genes: LSL_1010

16. 3-O-alpha-D-Galactosyl-1D-myo-inositol galactohydrolase, EC 3.2.1.22
   H2O + alpha-D-galactosyl-(1->3)-1D-myo-inositol ⇌ myo-inositol + D-galactopyranose  (intracellular)
   Genes: LSL_1010

17. Lactose galactohydrolase, EC 3.2.1.108, 3.2.1.23
   H2O + lactose ⇌ D-galactopyranose + alpha-D-glucose  (intracellular)
   Genes: LSL_0376

18. ATP:alpha-D-glucose 6-phosphotransferase, EC 2.7.1.1, 2.7.1.2
   H(+) + alpha-D-glucose 6-phosphate(2-) + ADP ⇌ ATP + alpha-D-glucose  (intracellular)
   Genes: LSL_0552 or LSL_1937

19. alpha-D-Glucose 6-phosphate phosphohydrolase, EC 3.1.3.9
   H2O + alpha-D-glucose 6-phosphate(2-) ⇌ phosphate + alpha-D-glucose  (intracellular)
   Genes: LSL_0552 or LSL_1937

20. Galactan galactohydrolase, EC 3.2.1.23
   H2O + galactan ⇌ galactan + D-galactopyranose  (intracellular)
   Genes: LSL_0376

21. sucrose glucohydrolase, EC 3.2.1.10, 3.2.1.20, 3.2.1.26, 3.2.1.48
   sucrose + H2O ⇌ beta-D-fructofuranose + D-glucopyranose  (intracellular)
   Genes: LSL_1712

22. UTP:D-Tagatose 6-phosphate 1-phosphotransferase, EC 2.7.1.11
   2 H(+) + D-tagatose 1,6-bisphosphate + UDP ⇌ UTP (3-) + D-tagatofuranose 6-phosphate(2-)  (intracellular)
   Genes: LSL_0866

23. ATP:D-tagatose-6-phosphate 1-phosphotransferase, EC 2.7.1.11, 2.7.1.144, 2.7.1.145, 2.7.1.56
   H(+) + D-tagatose 1,6-bisphosphate + ADP ⇌ ATP + D-tagatofuranose 6-phosphate(2-)  (intracellular)
   Genes: LSL_0866

24. CTP:D-Tagatose 6-phosphate 1-phosphotransferase, EC 2.7.1.11
   2 H(+) + D-tagatose 1,6-bisphosphate + CDP ⇌ CTP(3-) + D-tagatofuranose 6-phosphate(2-)  (intracellular)
   Genes: LSL_0866

25. ITP:D-Tagatose 6-phosphate 1-phosphotransferase, EC 2.7.1.11
   2 H(+) + D-tagatose 1,6-bisphosphate + IDP ⇌ ITP(3-) + D-tagatofuranose 6-phosphate(2-)  (intracellular)
   Genes: LSL_0866

26. UDP-D-galactopyranose furanomutase, EC 5.4.99.9
   UDP-alpha-D-galactose ⇌ UDP-alpha-D-galactofuranose  (intracellular)
   Genes: MetaCyc_GJDJ_1650_MONOMER

27. Protein-N(pai)-phosphohistidine:sugar N(pai)-phosphotransferase, EC 2.7.1.69
   2 H(+) + galactitol 1-phosphate + Protein histidine ⇌ galactitol + Protein N(pi)-phospho-L-histidine  (intracellular)
   Genes: LSL_0722

28. N-acetyl-D-galactosamine 6-phosphate amidohydrolase, EC 3.5.1.25
   H2O + N-acetyl-D-galactosamine 6-phosphate ⇌ acetate + D-galactosamine 6-phosphate  (intracellular)
   Genes: MetaCyc_GJDJ_1565_MONOMER

Genes: LSL_1176, MetaCyc_GJDJ_1257_MONOMER, LSL_0552, LSL_1937, LSL_1268, MetaCyc_GJDJ_1355_MONOMER, LSL_0722, LSL_1010, LSL_0866, LSL_0065, LSL_0376, LSL_0382, LSL_0965, LSL_1507, MetaCyc_GJDJ_406_MONOMER, MetaCyc_GJDJ_1045_MONOMER, MetaCyc_GJDJ_1606_MONOMER, LSL_0383, MetaCyc_GJDJ_407_MONOMER, LSL_0381, LSL_1712, MetaCyc_GJDJ_1565_MONOMER, MetaCyc_GJDJ_1650_MONOMER

Subsystem: Galactose metabolism